# Lysine biosynthesis - Mycobacteroides abscessus ATCC 19977
KEGG pathway mab00300
Organism: Mycobacteroides abscessus ATCC 19977 (Prokaryotes > Bacteria > Actinomycetota > Mycobacteroides)
Genes are placed on KEGG's reference pathway by orthology. The organism may not use every step.
Class: Metabolism > Amino acid metabolism

## Lysine biosynthesis, succinyl-DAP pathway, aspartate => lysine (module M00016, complete in this genome)
(1) L-Aspartate => 4-Phospho-L-aspartate. ATP + L-Aspartate <=> ADP + 4-Phospho-L-aspartate (R00480, EC 2.7.2.4). Catalysed by aspartate kinase: MAB_0343.
(2) 4-Phospho-L-aspartate => L-Aspartate 4-semialdehyde. L-Aspartate 4-semialdehyde + Orthophosphate + NADP+ <=> 4-Phospho-L-aspartate + NADPH + H+ (R02291, EC 1.2.1.11). Catalysed by aspartate-semialdehyde dehydrogenase: MAB_0344.
(3) L-Aspartate 4-semialdehyde => (2S,4S)-4-Hydroxy-2,3,4,5-tetrahydrodipicolinate. L-Aspartate 4-semialdehyde + Pyruvate <=> (2S,4S)-4-Hydroxy-2,3,4,5-tetrahydrodipicolinate + H2O (R10147, EC 4.3.3.7). Catalysed by 4-hydroxy-tetrahydrodipicolinate synthase: MAB_1047c, MAB_3084c.
(4) (2S,4S)-4-Hydroxy-2,3,4,5-tetrahydrodipicolinate => 2,3,4,5-Tetrahydrodipicolinate. 2,3,4,5-Tetrahydrodipicolinate + NAD+ + H2O <=> (2S,4S)-4-Hydroxy-2,3,4,5-tetrahydrodipicolinate + NADH + H+ (R04198, EC 1.17.1.8). Catalysed by 4-hydroxy-tetrahydrodipicolinate reductase: MAB_0727, MAB_3096c. Alternatively: 2,3,4,5-Tetrahydrodipicolinate + NADP+ + H2O <=> (2S,4S)-4-Hydroxy-2,3,4,5-tetrahydrodipicolinate + NADPH + H+ (R04199, EC 1.17.1.8). Catalysed by 4-hydroxy-tetrahydrodipicolinate reductase: MAB_0727, MAB_3096c.
(5) 2,3,4,5-Tetrahydrodipicolinate => N-Succinyl-2-L-amino-6-oxoheptanedioate. Succinyl-CoA + 2,3,4,5-Tetrahydrodipicolinate + H2O <=> CoA + N-Succinyl-2-L-amino-6-oxoheptanedioate (R04365, EC 2.3.1.117). Catalysed by 2,3,4,5-tetrahydropyridine-2,6-dicarboxylate N-succinyltransferase: MAB_1335c.
(6) N-Succinyl-2-L-amino-6-oxoheptanedioate <=> N-Succinyl-LL-2,6-diaminoheptanedioate. N-Succinyl-LL-2,6-diaminoheptanedioate + 2-Oxoglutarate <=> N-Succinyl-2-L-amino-6-oxoheptanedioate + L-Glutamate (R04475, EC 2.6.1.17). Catalysed by acetylornithine/N-succinyldiaminopimelate aminotransferase: MAB_2339; N-succinyldiaminopimelate aminotransferase: MAB_0847c.
(7) N-Succinyl-LL-2,6-diaminoheptanedioate => LL-2,6-Diaminoheptanedioate. N-Succinyl-LL-2,6-diaminoheptanedioate + H2O <=> Succinate + LL-2,6-Diaminoheptanedioate (R02734, EC 3.5.1.18). Catalysed by succinyl-diaminopimelate desuccinylase: MAB_1336.
(8) LL-2,6-Diaminoheptanedioate <=> meso-2,6-Diaminoheptanedioate (R02735, EC 5.1.1.7). Catalysed by diaminopimelate epimerase: MAB_3043c.
(9) meso-2,6-Diaminoheptanedioate => L-Lysine. meso-2,6-Diaminoheptanedioate <=> L-Lysine + CO2 (R00451, EC 4.1.1.20). Catalysed by diaminopimelate decarboxylase: MAB_1156c, MAB_1434.

## Further reactions
meso-2,6-Diaminoheptanedioate => UDP-N-acetylmuramoyl-L-alanyl-gamma-D-glutamyl-meso-2,6-diaminopimelate. ATP + UDP-N-acetylmuramoyl-L-alanyl-D-glutamate + meso-2,6-Diaminoheptanedioate <=> ADP + Orthophosphate + UDP-N-acetylmuramoyl-L-alanyl-gamma-D-glutamyl-meso-2,6-diaminopimelate (R02788, EC 6.3.2.13). Catalysed by UDP-N-acetylmuramoyl-L-alanyl-D-glutamate--2,6-diaminopimelate ligase: MAB_2001.
UDP-N-acetylmuramoyl-L-alanyl-gamma-D-glutamyl-meso-2,6-diaminopimelate => UDP-N-acetylmuramoyl-L-alanyl-D-glutamyl-6-carboxy-L-lysyl-D-alanyl-D-alanine. ATP + UDP-N-acetylmuramoyl-L-alanyl-gamma-D-glutamyl-meso-2,6-diaminopimelate + D-Alanyl-D-alanine <=> ADP + Orthophosphate + UDP-N-acetylmuramoyl-L-alanyl-D-glutamyl-6-carboxy-L-lysyl-D-alanyl-D-alanine (R04617, EC 6.3.2.10). Catalysed by UDP-N-acetylmuramoyl-tripeptide--D-alanyl-D-alanine ligase: MAB_2002.
L-Homoserine <=> L-Aspartate 4-semialdehyde. L-Homoserine + NAD+ <=> L-Aspartate 4-semialdehyde + NADH + H+ (R01773, EC 1.1.1.3). Catalysed by homoserine dehydrogenase: MAB_1435.
L-Homoserine <=> L-Aspartate 4-semialdehyde. L-Homoserine + NADP+ <=> L-Aspartate 4-semialdehyde + NADPH + H+ (R01775, EC 1.1.1.3). Catalysed by homoserine dehydrogenase: MAB_1435.

## Compounds on the reference map, across all species
Acetyl-CoA; 2-Oxoglutarate; L-Lysine; L-Aspartate; L-Homoserine; 2-Oxoadipate; L-Aspartate 4-semialdehyde; N6-(L-1,3-Dicarboxypropyl)-L-lysine; LL-2,6-Diaminoheptanedioate; meso-2,6-Diaminoheptanedioate; L-2-Aminoadipate; (R)-2-Hydroxybutane-1,2,4-tricarboxylate; 4-Phospho-L-aspartate; L-2-Amino-6-oxoheptanedioate; 2,3,4,5-Tetrahydrodipicolinate; (Z)-But-1-ene-1,2,4-tricarboxylate; L-2-Aminoadipate 6-semialdehyde; N6-Acetyl-LL-2,6-diaminoheptanedioate; N-Succinyl-LL-2,6-diaminoheptanedioate; N-Succinyl-2-L-amino-6-oxoheptanedioate; UDP-N-acetylmuramoyl-L-alanyl-gamma-D-glutamyl-meso-2,6-diaminopimelate; UDP-N-acetylmuramoyl-L-alanyl-D-glutamyl-6-carboxy-L-lysyl-D-alanyl-D-alanine; alpha-Aminoadipoyl-S-acyl enzyme; N-Acetyl-L-2-amino-6-oxopimelate; L-2-Aminoadipate adenylate; Homoisocitrate; L-Pyrrolysine; LysW-gamma-L-alpha-aminoadipate; LysW-gamma-L-alpha-aminoadipyl 6-phosphate; LysW-gamma-L-alpha-aminoadipate 6-semialdehyde; LysW-gamma-L-lysine; (2S,4S)-4-Hydroxy-2,3,4,5-tetrahydrodipicolinate; (2R,3R)-3-Methylornithine; (2R,3R)-3-Methylornithinyl-N6-lysine; (2R,3R)-3-Methylglutamyl-5-semialdehyde-N6-lysine

## Modules complete in this genome
Lysine biosynthesis, succinyl-DAP pathway, aspartate => lysine (M00016)

## Related pathways
Glycolysis / Gluconeogenesis; Citrate cycle (TCA cycle); Alanine, aspartate and glutamate metabolism; Glycine, serine and threonine metabolism; Lysine degradation; Peptidoglycan biosynthesis; Pyruvate metabolism
